Transport reactions in Homo sapiens (part 2 of 15)
Subsystem of ecModel_batch (SysBioChalmers/EnzymeConstrained_humanModels), a genome-scale metabolic model of Homo sapiens. It holds 3437 reactions and 344 genes.

234. (No1) (HMR_0408No1)
   4.6296e-05 prot_P05413 [extracellular] + pmet_HMR_0408 [extracellular] -> arachidonate [cytosol]
   Genes: FABP3

235. ATP-Binding Cassette (ABC) Tcdb:3.A.1.211.1 (r1514), EC 1.3.3.6
   arachidonate [cytosol] + ATP [cytosol] + H2O [cytosol] -> ADP [cytosol] + arachidonate [extracellular] + H+ [cytosol] + Pi [cytosol]
   Genes: ABCA1

236. (arm) (arm_HMR_8943)
   arachidonate + Na+ -> pmet_HMR_8943  (extracellular)
   Genes: SLC27A1 or SLC27A3 or SLC27A4

237. (No1) (HMR_8943No1)
   4.6296e-05 prot_Q6PCB7 [extracellular] + pmet_HMR_8943 [extracellular] -> arachidonate [cytosol] + Na+ [cytosol]
   Genes: SLC27A1

238. ATP-Binding Cassette (ABC) Tcdb:3.A.1.203.3 (r2497)
   arachidonate [cytosol] + ATP [cytosol] + H2O [cytosol] -> ADP [cytosol] + arachidonate [peroxisome] + H+ [cytosol] + Pi [cytosol]
   Genes: ABCD1

239. (reversible) (HMR_6218_REV)
   arachidonate [cytosol] + GSH [extracellular] + HCO3- [extracellular] -> arachidonate [extracellular] + GSH [cytosol] + HCO3- [cytosol]
   Genes: SLCO2A1

240. Arachidonate (N-C18:1) Transport by FATP (arm) (arm_ARACHDFATPtc)
   arachidonate [extracellular] + ATP [cytosol] + CoA [cytosol] -> pmet_ARACHDFATPtc [extracellular]
   Genes: SLC27A1 or SLC27A4

241. Arachidonate (N-C18:1) Transport by FATP (No1) (ARACHDFATPtcNo1)
   4.6296e-05 prot_Q6PCB7 [extracellular] + pmet_ARACHDFATPtc [extracellular] -> AMP [cytosol] + arachidonyl-CoA [cytosol] + PPi [cytosol]
   Genes: SLC27A1

242. HMR_3014
   arachidonyl-CoA [cytosol] + ATP [cytosol] + H2O [cytosol] -> ADP [cytosol] + arachidonyl-CoA [peroxisome] + Pi [cytosol]
   Genes: IDH3G or ABCD1 or SLC6A8 or SSR4 or BCAP31 or PLXNB3 or L1CAM

243. ATP-Binding Cassette (ABC) Tcdb:3.A.1.203.3 (r2503)
   arachidonyl-CoA [cytosol] + ATP [cytosol] + H2O [cytosol] -> ADP [cytosol] + arachidonyl-CoA [peroxisome] + H+ [cytosol] + Pi [cytosol]
   Genes: ABCD1

244. Arachidonate (N-C18:1) Transport by FATP (No2) (ARACHDFATPtcNo2)
   4.6296e-05 prot_Q6P1M0 [extracellular] + pmet_ARACHDFATPtc [extracellular] -> AMP [cytosol] + arachidonyl-CoA [cytosol] + PPi [cytosol]
   Genes: SLC27A4

245. HMR_5442
   ATP [cytosol] + GSH [cytosol] + H2O [cytosol] -> ADP [cytosol] + GSH [extracellular] + Pi [cytosol]
   Genes: ABCC5

246. HMR_6220
   20-hydroxy-arachidonate [cytosol] + GSH [extracellular] + HCO3- [extracellular] -> 20-hydroxy-arachidonate [extracellular] + GSH [cytosol] + HCO3- [cytosol]
   Genes: SLCO2A1

247. (reversible) (HMR_6220_REV)
   20-hydroxy-arachidonate [extracellular] + GSH [cytosol] + HCO3- [cytosol] -> 20-hydroxy-arachidonate [cytosol] + GSH [extracellular] + HCO3- [extracellular]
   Genes: SLCO2A1

248. (reversible) (HMR_6219_REV)
   GSH [extracellular] + HCO3- [extracellular] + LTD4 [cytosol] -> GSH [cytosol] + HCO3- [cytosol] + LTD4 [extracellular]
   Genes: SLCO2A1

249. HMR_6219
   GSH [cytosol] + HCO3- [cytosol] + LTD4 [extracellular] -> GSH [extracellular] + HCO3- [extracellular] + LTD4 [cytosol]
   Genes: SLCO2A1

250. (reversible) (HMR_6221_REV)
   GSH [extracellular] + HCO3- [extracellular] + leukotriene A4 [cytosol] -> GSH [cytosol] + HCO3- [cytosol] + leukotriene A4 [extracellular]
   Genes: SLCO2A1

251. HMR_6221
   GSH [cytosol] + HCO3- [cytosol] + leukotriene A4 [extracellular] -> GSH [extracellular] + HCO3- [extracellular] + leukotriene A4 [cytosol]
   Genes: SLCO2A1

252. (reversible) (HMR_6222_REV)
   GSH [extracellular] + HCO3- [extracellular] + leukotriene B4 [cytosol] -> GSH [cytosol] + HCO3- [cytosol] + leukotriene B4 [extracellular]
   Genes: SLCO2A1

253. HMR_6222
   GSH [cytosol] + HCO3- [cytosol] + leukotriene B4 [extracellular] -> GSH [extracellular] + HCO3- [extracellular] + leukotriene B4 [cytosol]
   Genes: SLCO2A1

254. (reversible) (HMR_6223_REV)
   GSH [extracellular] + HCO3- [extracellular] + leukotriene F4 [cytosol] -> GSH [cytosol] + HCO3- [cytosol] + leukotriene F4 [extracellular]
   Genes: SLCO2A1

255. HMR_6223
   GSH [cytosol] + HCO3- [cytosol] + leukotriene F4 [extracellular] -> GSH [extracellular] + HCO3- [extracellular] + leukotriene F4 [cytosol]
   Genes: SLCO2A1

256. (reversible) (HMR_6224_REV)
   GSH [extracellular] + HCO3- [extracellular] + prostaglandin A1 [cytosol] -> GSH [cytosol] + HCO3- [cytosol] + prostaglandin A1 [extracellular]
   Genes: SLCO2A1

257. HMR_6224
   GSH [cytosol] + HCO3- [cytosol] + prostaglandin A1 [extracellular] -> GSH [extracellular] + HCO3- [extracellular] + prostaglandin A1 [cytosol]
   Genes: SLCO2A1

258. (reversible) (HMR_6225_REV)
   GSH [extracellular] + HCO3- [extracellular] + prostaglandin A2 [cytosol] -> GSH [cytosol] + HCO3- [cytosol] + prostaglandin A2 [extracellular]
   Genes: SLCO2A1

259. HMR_6225
   GSH [cytosol] + HCO3- [cytosol] + prostaglandin A2 [extracellular] -> GSH [extracellular] + HCO3- [extracellular] + prostaglandin A2 [cytosol]
   Genes: SLCO2A1

260. (reversible) (HMR_6226_REV)
   GSH [extracellular] + HCO3- [extracellular] + prostaglandin B1 [cytosol] -> GSH [cytosol] + HCO3- [cytosol] + prostaglandin B1 [extracellular]
   Genes: SLCO2A1

261. HMR_6226
   GSH [cytosol] + HCO3- [cytosol] + prostaglandin B1 [extracellular] -> GSH [extracellular] + HCO3- [extracellular] + prostaglandin B1 [cytosol]
   Genes: SLCO2A1

262. (reversible) (HMR_6227_REV)
   GSH [extracellular] + HCO3- [extracellular] + prostaglandin B2 [cytosol] -> GSH [cytosol] + HCO3- [cytosol] + prostaglandin B2 [extracellular]
   Genes: SLCO2A1

263. HMR_6227
   GSH [cytosol] + HCO3- [cytosol] + prostaglandin B2 [extracellular] -> GSH [extracellular] + HCO3- [extracellular] + prostaglandin B2 [cytosol]
   Genes: SLCO2A1

264. (reversible) (HMR_6228_REV)
   GSH [extracellular] + HCO3- [extracellular] + prostaglandin C1 [cytosol] -> GSH [cytosol] + HCO3- [cytosol] + prostaglandin C1 [extracellular]
   Genes: SLCO2A1

265. HMR_6228
   GSH [cytosol] + HCO3- [cytosol] + prostaglandin C1 [extracellular] -> GSH [extracellular] + HCO3- [extracellular] + prostaglandin C1 [cytosol]
   Genes: SLCO2A1

266. (reversible) (HMR_6229_REV)
   GSH [extracellular] + HCO3- [extracellular] + prostaglandin C2 [cytosol] -> GSH [cytosol] + HCO3- [cytosol] + prostaglandin C2 [extracellular]
   Genes: SLCO2A1

267. HMR_6229
   GSH [cytosol] + HCO3- [cytosol] + prostaglandin C2 [extracellular] -> GSH [extracellular] + HCO3- [extracellular] + prostaglandin C2 [cytosol]
   Genes: SLCO2A1

268. (reversible) (HMR_6230_REV)
   GSH [extracellular] + HCO3- [extracellular] + prostaglandin D1 [cytosol] -> GSH [cytosol] + HCO3- [cytosol] + prostaglandin D1 [extracellular]
   Genes: SLCO2A1

269. HMR_6230
   GSH [cytosol] + HCO3- [cytosol] + prostaglandin D1 [extracellular] -> GSH [extracellular] + HCO3- [extracellular] + prostaglandin D1 [cytosol]
   Genes: SLCO2A1

270. (reversible) (HMR_6231_REV)
   GSH [extracellular] + HCO3- [extracellular] + prostaglandin D2 [cytosol] -> GSH [cytosol] + HCO3- [cytosol] + prostaglandin D2 [extracellular]
   Genes: SLCO2A1

271. HMR_6231
   GSH [cytosol] + HCO3- [cytosol] + prostaglandin D2 [extracellular] -> GSH [extracellular] + HCO3- [extracellular] + prostaglandin D2 [cytosol]
   Genes: SLCO2A1

272. (reversible) (HMR_6232_REV)
   GSH [extracellular] + HCO3- [extracellular] + prostaglandin D3 [cytosol] -> GSH [cytosol] + HCO3- [cytosol] + prostaglandin D3 [extracellular]
   Genes: SLCO2A1

273. HMR_6232
   GSH [cytosol] + HCO3- [cytosol] + prostaglandin D3 [extracellular] -> GSH [extracellular] + HCO3- [extracellular] + prostaglandin D3 [cytosol]
   Genes: SLCO2A1

274. (reversible) (HMR_6233_REV)
   GSH [extracellular] + HCO3- [extracellular] + prostaglandin E1 [cytosol] -> GSH [cytosol] + HCO3- [cytosol] + prostaglandin E1 [extracellular]
   Genes: SLCO2A1

275. HMR_6233
   GSH [cytosol] + HCO3- [cytosol] + prostaglandin E1 [extracellular] -> GSH [extracellular] + HCO3- [extracellular] + prostaglandin E1 [cytosol]
   Genes: SLCO2A1

276. (reversible) (HMR_6234_REV)
   GSH [extracellular] + HCO3- [extracellular] + prostaglandin E3 [cytosol] -> GSH [cytosol] + HCO3- [cytosol] + prostaglandin E3 [extracellular]
   Genes: SLCO2A1

277. HMR_6234
   GSH [cytosol] + HCO3- [cytosol] + prostaglandin E3 [extracellular] -> GSH [extracellular] + HCO3- [extracellular] + prostaglandin E3 [cytosol]
   Genes: SLCO2A1

278. (reversible) (HMR_6235_REV)
   GSH [extracellular] + HCO3- [extracellular] + prostaglandin F1alpha [cytosol] -> GSH [cytosol] + HCO3- [cytosol] + prostaglandin F1alpha [extracellular]
   Genes: SLCO2A1

279. HMR_6235
   GSH [cytosol] + HCO3- [cytosol] + prostaglandin F1alpha [extracellular] -> GSH [extracellular] + HCO3- [extracellular] + prostaglandin F1alpha [cytosol]
   Genes: SLCO2A1

280. (reversible) (HMR_6236_REV)
   GSH [extracellular] + HCO3- [extracellular] + prostaglandin F2alpha [cytosol] -> GSH [cytosol] + HCO3- [cytosol] + prostaglandin F2alpha [extracellular]
   Genes: SLCO2A1

281. HMR_6236
   GSH [cytosol] + HCO3- [cytosol] + prostaglandin F2alpha [extracellular] -> GSH [extracellular] + HCO3- [extracellular] + prostaglandin F2alpha [cytosol]
   Genes: SLCO2A1

282. (reversible) (HMR_6237_REV)
   GSH [extracellular] + HCO3- [extracellular] + prostaglandin F2beta [cytosol] -> GSH [cytosol] + HCO3- [cytosol] + prostaglandin F2beta [extracellular]
   Genes: SLCO2A1

283. HMR_6237
   GSH [cytosol] + HCO3- [cytosol] + prostaglandin F2beta [extracellular] -> GSH [extracellular] + HCO3- [extracellular] + prostaglandin F2beta [cytosol]
   Genes: SLCO2A1

284. (reversible) (HMR_6238_REV)
   GSH [extracellular] + HCO3- [extracellular] + prostaglandin G2 [cytosol] -> GSH [cytosol] + HCO3- [cytosol] + prostaglandin G2 [extracellular]
   Genes: SLCO2A1

285. HMR_6238
   GSH [cytosol] + HCO3- [cytosol] + prostaglandin G2 [extracellular] -> GSH [extracellular] + HCO3- [extracellular] + prostaglandin G2 [cytosol]
   Genes: SLCO2A1

286. (reversible) (HMR_6239_REV)
   GSH [extracellular] + HCO3- [extracellular] + prostaglandin H2 [cytosol] -> GSH [cytosol] + HCO3- [cytosol] + prostaglandin H2 [extracellular]
   Genes: SLCO2A1

287. HMR_6239
   GSH [cytosol] + HCO3- [cytosol] + prostaglandin H2 [extracellular] -> GSH [extracellular] + HCO3- [extracellular] + prostaglandin H2 [cytosol]
   Genes: SLCO2A1

288. (reversible) (HMR_6240_REV)
   GSH [extracellular] + HCO3- [extracellular] + prostaglandin I2 [cytosol] -> GSH [cytosol] + HCO3- [cytosol] + prostaglandin I2 [extracellular]
   Genes: SLCO2A1

289. HMR_6240
   GSH [cytosol] + HCO3- [cytosol] + prostaglandin I2 [extracellular] -> GSH [extracellular] + HCO3- [extracellular] + prostaglandin I2 [cytosol]
   Genes: SLCO2A1

290. Resistance-Nodulation-Cell Division (Rnd) Tcdb:2.A.60.1.2 (reversible) (r2315_REV)
   10-HETE [cytosol] + GSH [extracellular] + HCO3- [extracellular] -> GSH [cytosol] + HCO3- [cytosol] + 10-HETE [extracellular]
   Genes: SLCO2A1

291. Resistance-Nodulation-Cell Division (Rnd) Tcdb:2.A.60.1.2 (r2315)
   GSH [cytosol] + HCO3- [cytosol] + 10-HETE [extracellular] -> 10-HETE [cytosol] + GSH [extracellular] + HCO3- [extracellular]
   Genes: SLCO2A1

292. Transport of Taurodeoxycholate, Antiport with Bicarbonate (C05463t2)
   HCO3- [extracellular] + taurodeoxycholate [cytosol] -> HCO3- [cytosol] + taurodeoxycholate [extracellular]

293. HMR_1878
   HCO3- [cytosol] + taurocholate [extracellular] -> HCO3- [extracellular] + taurocholate [cytosol]
   Genes: SLCO4A1 or SLCO1B3

294. Transport of 5Beta-Cholestane-3Alpha, 7Alpha, 12Alpha, 24S, 25-Pentol, Atiport with Bicarbonate (CE1273t2)
   HCO3- [extracellular] + 5beta-cholestane-3alpha,7alpha,12alpha,24s,25-pentol [cytosol] -> HCO3- [cytosol] + 5beta-cholestane-3alpha,7alpha,12alpha,24s,25-pentol [extracellular]

295. Transport of 5Beta-Cholestane-3Alpha, 7Alpha, 12Alpha, 24S, 25-Pentol, Atiport with Bicarbonate (reversible) (CE1273t2_REV)
   HCO3- [cytosol] + 5beta-cholestane-3alpha,7alpha,12alpha,24s,25-pentol [extracellular] -> HCO3- [extracellular] + 5beta-cholestane-3alpha,7alpha,12alpha,24s,25-pentol [cytosol]

296. Transport of 5Beta-Cholestane-3Alpha, 7Alpha, 12Alpha, 24S, 25-Pentol, Active Transport (CE1273t1)
   ATP [cytosol] + H2O [cytosol] + 5beta-cholestane-3alpha,7alpha,12alpha,24s,25-pentol [cytosol] -> ADP [cytosol] + H+ [cytosol] + Pi [cytosol] + 5beta-cholestane-3alpha,7alpha,12alpha,24s,25-pentol [extracellular]
   Genes: ABCC3

297. (reversible) (HMR_1898_REV)
   glutathionyl-leukotriene C4 [extracellular] + HCO3- [extracellular] + noradrenaline [cytosol] -> glutathionyl-leukotriene C4 [cytosol] + HCO3- [cytosol] + noradrenaline [extracellular]
   Genes: SLCO1B3

298. HMR_1898
   glutathionyl-leukotriene C4 [cytosol] + HCO3- [cytosol] + noradrenaline [extracellular] -> glutathionyl-leukotriene C4 [extracellular] + HCO3- [extracellular] + noradrenaline [cytosol]
   Genes: SLCO1B3

299. (reversible) (HMR_1901_REV)
   glutathionyl-leukotriene C4 [extracellular] + HCO3- [extracellular] + serotonin [cytosol] -> glutathionyl-leukotriene C4 [cytosol] + HCO3- [cytosol] + serotonin [extracellular]
   Genes: SLCO1B3

300. HMR_1901
   glutathionyl-leukotriene C4 [cytosol] + HCO3- [cytosol] + serotonin [extracellular] -> glutathionyl-leukotriene C4 [extracellular] + HCO3- [extracellular] + serotonin [cytosol]
   Genes: SLCO1B3

301. (reversible) (HMR_1904_REV)
   acetylcholine [cytosol] + glutathionyl-leukotriene C4 [extracellular] + HCO3- [extracellular] -> acetylcholine [extracellular] + glutathionyl-leukotriene C4 [cytosol] + HCO3- [cytosol]
   Genes: SLCO1B3

302. HMR_1904
   acetylcholine [extracellular] + glutathionyl-leukotriene C4 [cytosol] + HCO3- [cytosol] -> acetylcholine [cytosol] + glutathionyl-leukotriene C4 [extracellular] + HCO3- [extracellular]
   Genes: SLCO1B3

303. (reversible) (HMR_1905_REV)
   acetylcholine [cytosol] + HCO3- [extracellular] + S-glutathionyl-2-4-dinitrobenzene [extracellular] -> acetylcholine [extracellular] + HCO3- [cytosol] + S-glutathionyl-2-4-dinitrobenzene [cytosol]
   Genes: SLCO1B3

304. HMR_1905
   acetylcholine [extracellular] + HCO3- [cytosol] + S-glutathionyl-2-4-dinitrobenzene [cytosol] -> acetylcholine [cytosol] + HCO3- [extracellular] + S-glutathionyl-2-4-dinitrobenzene [extracellular]
   Genes: SLCO1B3

305. (reversible) (HMR_1906_REV)
   acetylcholine [cytosol] + HCO3- [extracellular] + S-glutathionyl-ethacrynic acid [extracellular] -> acetylcholine [extracellular] + HCO3- [cytosol] + S-glutathionyl-ethacrynic acid [cytosol]
   Genes: SLCO1B3

306. HMR_1906
   acetylcholine [extracellular] + HCO3- [cytosol] + S-glutathionyl-ethacrynic acid [cytosol] -> acetylcholine [cytosol] + HCO3- [extracellular] + S-glutathionyl-ethacrynic acid [extracellular]
   Genes: SLCO1B3

307. (reversible) (HMR_1899_REV)
   HCO3- [extracellular] + noradrenaline [cytosol] + S-glutathionyl-2-4-dinitrobenzene [extracellular] -> HCO3- [cytosol] + noradrenaline [extracellular] + S-glutathionyl-2-4-dinitrobenzene [cytosol]
   Genes: SLCO1B3

308. HMR_1899
   HCO3- [cytosol] + noradrenaline [extracellular] + S-glutathionyl-2-4-dinitrobenzene [cytosol] -> HCO3- [extracellular] + noradrenaline [cytosol] + S-glutathionyl-2-4-dinitrobenzene [extracellular]
   Genes: SLCO1B3

309. (reversible) (HMR_1900_REV)
   HCO3- [extracellular] + noradrenaline [cytosol] + S-glutathionyl-ethacrynic acid [extracellular] -> HCO3- [cytosol] + noradrenaline [extracellular] + S-glutathionyl-ethacrynic acid [cytosol]
   Genes: SLCO1B3

310. HMR_1900
   HCO3- [cytosol] + noradrenaline [extracellular] + S-glutathionyl-ethacrynic acid [cytosol] -> HCO3- [extracellular] + noradrenaline [cytosol] + S-glutathionyl-ethacrynic acid [extracellular]
   Genes: SLCO1B3

311. (reversible) (HMR_1902_REV)
   HCO3- [extracellular] + serotonin [cytosol] + S-glutathionyl-2-4-dinitrobenzene [extracellular] -> HCO3- [cytosol] + serotonin [extracellular] + S-glutathionyl-2-4-dinitrobenzene [cytosol]
   Genes: SLCO1B3

312. HMR_1902
   HCO3- [cytosol] + serotonin [extracellular] + S-glutathionyl-2-4-dinitrobenzene [cytosol] -> HCO3- [extracellular] + serotonin [cytosol] + S-glutathionyl-2-4-dinitrobenzene [extracellular]
   Genes: SLCO1B3

313. (reversible) (HMR_1903_REV)
   HCO3- [extracellular] + serotonin [cytosol] + S-glutathionyl-ethacrynic acid [extracellular] -> HCO3- [cytosol] + serotonin [extracellular] + S-glutathionyl-ethacrynic acid [cytosol]
   Genes: SLCO1B3

314. HMR_1903
   HCO3- [cytosol] + serotonin [extracellular] + S-glutathionyl-ethacrynic acid [cytosol] -> HCO3- [extracellular] + serotonin [cytosol] + S-glutathionyl-ethacrynic acid [extracellular]
   Genes: SLCO1B3

315. (reversible) (HMR_1907_REV)
   dopamine [cytosol] + glutathionyl-leukotriene C4 [extracellular] + HCO3- [extracellular] -> dopamine [extracellular] + glutathionyl-leukotriene C4 [cytosol] + HCO3- [cytosol]
   Genes: SLCO1B3

316. HMR_1907
   dopamine [extracellular] + glutathionyl-leukotriene C4 [cytosol] + HCO3- [cytosol] -> dopamine [cytosol] + glutathionyl-leukotriene C4 [extracellular] + HCO3- [extracellular]
   Genes: SLCO1B3

317. HMR_6732
   dopamine [cytosol] -> dopamine [extracellular]
   Genes: SLC29A4

318. HMR_1908
   dopamine [extracellular] + HCO3- [cytosol] + S-glutathionyl-2-4-dinitrobenzene [cytosol] -> dopamine [cytosol] + HCO3- [extracellular] + S-glutathionyl-2-4-dinitrobenzene [extracellular]
   Genes: SLCO1B3

319. HMR_7636
   2 ATP [cytosol] + 3 dopamine [cytosol] + 2 H2O [cytosol] -> 2 ADP [cytosol] + 3 dopamine [extracellular] + 2 Pi [cytosol]
   Genes: SLC18A2

320. HMR_1909
   dopamine [extracellular] + HCO3- [cytosol] + S-glutathionyl-ethacrynic acid [cytosol] -> dopamine [cytosol] + HCO3- [extracellular] + S-glutathionyl-ethacrynic acid [extracellular]
   Genes: SLCO1B3

321. Secretion of Dopamine via Secretory Vesicle (ATP Driven) (DOPAVESSEC), EC 2.1.1.6
   ATP [cytosol] + dopamine [cytosol] + H2O [cytosol] -> ADP [cytosol] + dopamine [extracellular] + H+ [cytosol] + Pi [cytosol]
   Genes: SLC18A2

322. Dopa Transport by Ent4 (DOPAENT4tc)
   dopamine [extracellular] + H+ [extracellular] -> dopamine [cytosol] + H+ [cytosol]
   Genes: SLC29A4

323. (reversible) (HMR_1908_REV)
   dopamine [cytosol] + HCO3- [extracellular] + S-glutathionyl-2-4-dinitrobenzene [extracellular] -> dopamine [extracellular] + HCO3- [cytosol] + S-glutathionyl-2-4-dinitrobenzene [cytosol]
   Genes: SLCO1B3

324. (reversible) (HMR_6732_REV)
   dopamine [extracellular] -> dopamine [cytosol]
   Genes: SLC29A4

325. (reversible) (HMR_1909_REV)
   dopamine [cytosol] + HCO3- [extracellular] + S-glutathionyl-ethacrynic acid [extracellular] -> dopamine [extracellular] + HCO3- [cytosol] + S-glutathionyl-ethacrynic acid [cytosol]
   Genes: SLCO1B3

326. HMR_1914
   HCO3- [cytosol] + sulfate [extracellular] -> HCO3- [extracellular] + sulfate [cytosol]
   Genes: SLC26A1 or SLC26A2 or SLC26A11

327. (reversible) (HMR_6068_REV)
   glutathionyl-leukotriene C4 [extracellular] + HCO3- [extracellular] + lithocholate [cytosol] -> glutathionyl-leukotriene C4 [cytosol] + HCO3- [cytosol] + lithocholate [extracellular]
   Genes: SLCO1A2 and SLCO1B3

328. HMR_5443
   ATP [cytosol] + glutathionyl-leukotriene C4 [cytosol] + H2O [cytosol] -> ADP [cytosol] + glutathionyl-leukotriene C4 [extracellular] + Pi [cytosol]
   Genes: ABCC5

329. (reversible) (HMR_6080_REV)
   glutathionyl-leukotriene C4 [extracellular] + HCO3- [extracellular] + tauroursodeoxycholate [cytosol] -> glutathionyl-leukotriene C4 [cytosol] + HCO3- [cytosol] + tauroursodeoxycholate [extracellular]
   Genes: SLCO1A2 and SLCO1B3

330. HMR_6068
   glutathionyl-leukotriene C4 [cytosol] + HCO3- [cytosol] + lithocholate [extracellular] -> glutathionyl-leukotriene C4 [extracellular] + HCO3- [extracellular] + lithocholate [cytosol]
   Genes: SLCO1A2 and SLCO1B3

331. (reversible) (HMR_6089_REV)
   glutathionyl-leukotriene C4 [extracellular] + HCO3- [extracellular] + sulfotaurolithocholate [cytosol] -> glutathionyl-leukotriene C4 [cytosol] + HCO3- [cytosol] + sulfotaurolithocholate [extracellular]
   Genes: SLCO1A2 and SLCO1B3

332. HMR_6080
   glutathionyl-leukotriene C4 [cytosol] + HCO3- [cytosol] + tauroursodeoxycholate [extracellular] -> glutathionyl-leukotriene C4 [extracellular] + HCO3- [extracellular] + tauroursodeoxycholate [cytosol]
   Genes: SLCO1A2 and SLCO1B3

333. (reversible) (HMR_6085_REV)
   glycoursodeoxycholate [cytosol] + HCO3- [extracellular] + S-glutathionyl-ethacrynic acid [extracellular] -> glycoursodeoxycholate [extracellular] + HCO3- [cytosol] + S-glutathionyl-ethacrynic acid [cytosol]
   Genes: SLCO1A2 and SLCO1B3

334. HMR_6085
   glycoursodeoxycholate [extracellular] + HCO3- [cytosol] + S-glutathionyl-ethacrynic acid [cytosol] -> glycoursodeoxycholate [cytosol] + HCO3- [extracellular] + S-glutathionyl-ethacrynic acid [extracellular]
   Genes: SLCO1A2 and SLCO1B3

335. (reversible) (HMR_6137_REV)
   bilirubin-bisglucuronoside [cytosol] + HCO3- [extracellular] + S-glutathionyl-2-4-dinitrobenzene [extracellular] -> bilirubin-bisglucuronoside [extracellular] + HCO3- [cytosol] + S-glutathionyl-2-4-dinitrobenzene [cytosol]
   Genes: SLCO1B1

336. HMR_6137
   bilirubin-bisglucuronoside [extracellular] + HCO3- [cytosol] + S-glutathionyl-2-4-dinitrobenzene [cytosol] -> bilirubin-bisglucuronoside [cytosol] + HCO3- [extracellular] + S-glutathionyl-2-4-dinitrobenzene [extracellular]
   Genes: SLCO1B1

337. Bilirubin Beta-Diglucuronide Transport Mdr (BILDGLCURte)
   ATP [cytosol] + bilirubin-bisglucuronoside [cytosol] + H2O [cytosol] -> ADP [cytosol] + bilirubin-bisglucuronoside [extracellular] + H+ [cytosol] + Pi [cytosol]
   Genes: ABCC1 or ABCC3

338. Glucuronidated Compound Transport (BILDGLCURtr)
   bilirubin-bisglucuronoside [cytosol] -> bilirubin-bisglucuronoside [endoplasmic reticulum]

339. HMR_1895
   ATP [endoplasmic reticulum] + bilirubin-bisglucuronoside [endoplasmic reticulum] + H2O [endoplasmic reticulum] -> ADP [endoplasmic reticulum] + bilirubin-bisglucuronoside [extracellular] + Pi [endoplasmic reticulum]
   Genes: ABCC1

340. ATP-Binding Cassette (ABC) Tcdb:3.A.1.208.9 (r0813), EC 1.14.13.70
   ATP [endoplasmic reticulum] + bilirubin-bisglucuronoside [endoplasmic reticulum] + H2O [endoplasmic reticulum] -> ADP [endoplasmic reticulum] + bilirubin-bisglucuronoside [extracellular] + H+ [endoplasmic reticulum] + Pi [endoplasmic reticulum]
   Genes: ABCC3

341. Glucuronidated Compound Transport (reversible) (BILDGLCURtr_REV)
   bilirubin-bisglucuronoside [endoplasmic reticulum] -> bilirubin-bisglucuronoside [cytosol]

342. 12-Dehydrocholic acid transport via bicarbonate countertransport (reversible) (12DHCHOLt_REV)
   HCO3- [extracellular] + 12-Dehydrocholic acid; 12-Oxodeoxycholic acid; 12oxo-3alpha,7alpha-Dihydroxy-5beta-cholan-24-oic acid [cytosol] -> HCO3- [cytosol] + 12-Dehydrocholic acid; 12-Oxodeoxycholic acid; 12oxo-3alpha,7alpha-Dihydroxy-5beta-cholan-24-oic acid [extracellular]
   Genes: SLCO1B3 or SLC51A

343. 12-Dehydrocholic acid transport via bicarbonate countertransport (12DHCHOLt)
   HCO3- [cytosol] + 12-Dehydrocholic acid; 12-Oxodeoxycholic acid; 12oxo-3alpha,7alpha-Dihydroxy-5beta-cholan-24-oic acid [extracellular] -> HCO3- [extracellular] + 12-Dehydrocholic acid; 12-Oxodeoxycholic acid; 12oxo-3alpha,7alpha-Dihydroxy-5beta-cholan-24-oic acid [cytosol]
   Genes: SLCO1B3 or SLC51A

344. 12-Dehydrocholic acid ABC bile acid transporter (12DHCHOLabc)
   ATP [cytosol] + H2O [cytosol] + 12-Dehydrocholic acid; 12-Oxodeoxycholic acid; 12oxo-3alpha,7alpha-Dihydroxy-5beta-cholan-24-oic acid [cytosol] -> ADP [cytosol] + H+ [cytosol] + Pi [cytosol] + 12-Dehydrocholic acid; 12-Oxodeoxycholic acid; 12oxo-3alpha,7alpha-Dihydroxy-5beta-cholan-24-oic acid [extracellular]
   Genes: ABCC3 or ABCC4

345. 3-Dehydrochenodeoxycholic acid transport via bicarbonate countertransport (reversible) (3DHCDCHOLt_REV)
   HCO3- [extracellular] + 3-Dehydrochenodeoxychollyc acid; 7oxo-3alpha-hydroxy-5beta-cholan-24-oic acid [cytosol] -> HCO3- [cytosol] + 3-Dehydrochenodeoxychollyc acid; 7oxo-3alpha-hydroxy-5beta-cholan-24-oic acid [extracellular]
   Genes: SLCO1B3 or SLC51A

346. 3-Dehydrochenodeoxycholic acid transport via bicarbonate countertransport (3DHCDCHOLt)
   HCO3- [cytosol] + 3-Dehydrochenodeoxychollyc acid; 7oxo-3alpha-hydroxy-5beta-cholan-24-oic acid [extracellular] -> HCO3- [extracellular] + 3-Dehydrochenodeoxychollyc acid; 7oxo-3alpha-hydroxy-5beta-cholan-24-oic acid [cytosol]
   Genes: SLCO1B3 or SLC51A

347. 3-Dehydrochenodeoxycholic acid ABC bile acid transporter (3DHCDCHOLabc)
   ATP [cytosol] + H2O [cytosol] + 3-Dehydrochenodeoxychollyc acid; 7oxo-3alpha-hydroxy-5beta-cholan-24-oic acid [cytosol] -> ADP [cytosol] + H+ [cytosol] + Pi [cytosol] + 3-Dehydrochenodeoxychollyc acid; 7oxo-3alpha-hydroxy-5beta-cholan-24-oic acid [extracellular]
   Genes: ABCC3 or ABCC4

348. 3-Dehydrocholic acid  transport via bicarbonate countertransport (reversible) (3DHCHOLt_REV)
   HCO3- [extracellular] + 3-Dehydrocholic acid; 3oxo-7alpha,12alpha-Dihydroxy-5beta-cholan-24-oic acid [cytosol] -> HCO3- [cytosol] + 3-Dehydrocholic acid; 3oxo-7alpha,12alpha-Dihydroxy-5beta-cholan-24-oic acid [extracellular]
   Genes: SLCO1B3 or SLC51A

349. 3-Dehydrocholic acid  transport via bicarbonate countertransport (3DHCHOLt)
   HCO3- [cytosol] + 3-Dehydrocholic acid; 3oxo-7alpha,12alpha-Dihydroxy-5beta-cholan-24-oic acid [extracellular] -> HCO3- [extracellular] + 3-Dehydrocholic acid; 3oxo-7alpha,12alpha-Dihydroxy-5beta-cholan-24-oic acid [cytosol]
   Genes: SLCO1B3 or SLC51A

350. 3-Dehydrocholic acid  ABC bile acid transporter (3DHCHOLabc)
   ATP [cytosol] + H2O [cytosol] + 3-Dehydrocholic acid; 3oxo-7alpha,12alpha-Dihydroxy-5beta-cholan-24-oic acid [cytosol] -> ADP [cytosol] + H+ [cytosol] + Pi [cytosol] + 3-Dehydrocholic acid; 3oxo-7alpha,12alpha-Dihydroxy-5beta-cholan-24-oic acid [extracellular]
   Genes: ABCC3 or ABCC4

351. 3-dehydro-deoxycholic acid transport via bicarbonate countertransport (reversible) (3DHDCAt_REV)
   HCO3- [extracellular] + 3-dehydro-Deoxycholate [cytosol] -> HCO3- [cytosol] + 3-dehydro-Deoxycholate [extracellular]
   Genes: SLCO1B3 or SLC51A

352. 3-dehydro-deoxycholic acid transport via bicarbonate countertransport (3DHDCAt)
   HCO3- [cytosol] + 3-dehydro-Deoxycholate [extracellular] -> HCO3- [extracellular] + 3-dehydro-Deoxycholate [cytosol]
   Genes: SLCO1B3 or SLC51A

353. 3-dehydro-deoxycholic acid ABC bile acid transporter (3DHDCAabc)
   ATP [cytosol] + H2O [cytosol] + 3-dehydro-Deoxycholate [cytosol] -> ADP [cytosol] + H+ [cytosol] + Pi [cytosol] + 3-dehydro-Deoxycholate [extracellular]
   Genes: ABCC3

354. 3-dehydro-lithocholic acid transport via bicarbonate countertransport (reversible) (3DHLCAt_REV)
   HCO3- [extracellular] + 3-dehydro-Lithocholate [cytosol] -> HCO3- [cytosol] + 3-dehydro-Lithocholate [extracellular]
   Genes: SLCO1B3 or SLC51A

355. 3-dehydro-lithocholic acid transport via bicarbonate countertransport (3DHLCAt)
   HCO3- [cytosol] + 3-dehydro-Lithocholate [extracellular] -> HCO3- [extracellular] + 3-dehydro-Lithocholate [cytosol]
   Genes: SLCO1B3 or SLC51A

356. 3-dehydro-lithocholic acid ABC bile acid transporter (3DHLCAabc)
   ATP [cytosol] + H2O [cytosol] + 3-dehydro-Lithocholate [cytosol] -> ADP [cytosol] + H+ [cytosol] + Pi [cytosol] + 3-dehydro-Lithocholate [extracellular]
   Genes: ABCC3

357. 7-Dehydrochenodeoxycholic acid transport via bicarbonate countertransport (reversible) (7DHCDCHOLt_REV)
   HCO3- [extracellular] + 7-Dehydrochenodeoxycholic acid; 7oxo-3alpha-hydroxy-5beta-cholan-24-oic acid [cytosol] -> HCO3- [cytosol] + 7-Dehydrochenodeoxycholic acid; 7oxo-3alpha-hydroxy-5beta-cholan-24-oic acid [extracellular]
   Genes: SLCO1B3 or SLC51A

358. 7-Dehydrochenodeoxycholic acid transport via bicarbonate countertransport (7DHCDCHOLt)
   HCO3- [cytosol] + 7-Dehydrochenodeoxycholic acid; 7oxo-3alpha-hydroxy-5beta-cholan-24-oic acid [extracellular] -> HCO3- [extracellular] + 7-Dehydrochenodeoxycholic acid; 7oxo-3alpha-hydroxy-5beta-cholan-24-oic acid [cytosol]
   Genes: SLCO1B3 or SLC51A

359. 7-Dehydrochenodeoxycholic acid ABC bile acid transporter (7DHCDCHOLabc)
   ATP [cytosol] + H2O [cytosol] + 7-Dehydrochenodeoxycholic acid; 7oxo-3alpha-hydroxy-5beta-cholan-24-oic acid [cytosol] -> ADP [cytosol] + H+ [cytosol] + Pi [cytosol] + 7-Dehydrochenodeoxycholic acid; 7oxo-3alpha-hydroxy-5beta-cholan-24-oic acid [extracellular]
   Genes: ABCC3 or ABCC4

360. 7-Dehydrocholic acid transport via bicarbonate countertransport (reversible) (7DHCHOLt_REV)
   HCO3- [extracellular] + 7-Dehydrocholic acid; 7-Oxodeoxycholic acid; 7oxo-3alpha,12alpha-Dihydroxy-5beta-cholan-24-oic acid [cytosol] -> HCO3- [cytosol] + 7-Dehydrocholic acid; 7-Oxodeoxycholic acid; 7oxo-3alpha,12alpha-Dihydroxy-5beta-cholan-24-oic acid [extracellular]
   Genes: SLCO1B3 or SLC51A

361. 7-Dehydrocholic acid transport via bicarbonate countertransport (7DHCHOLt)
   HCO3- [cytosol] + 7-Dehydrocholic acid; 7-Oxodeoxycholic acid; 7oxo-3alpha,12alpha-Dihydroxy-5beta-cholan-24-oic acid [extracellular] -> HCO3- [extracellular] + 7-Dehydrocholic acid; 7-Oxodeoxycholic acid; 7oxo-3alpha,12alpha-Dihydroxy-5beta-cholan-24-oic acid [cytosol]
   Genes: SLCO1B3 or SLC51A

362. 7-Dehydrocholic acid ABC bile acid transporter (7DHCHOLabc)
   ATP [cytosol] + H2O [cytosol] + 7-Dehydrocholic acid; 7-Oxodeoxycholic acid; 7oxo-3alpha,12alpha-Dihydroxy-5beta-cholan-24-oic acid [cytosol] -> ADP [cytosol] + H+ [cytosol] + Pi [cytosol] + 7-Dehydrocholic acid; 7-Oxodeoxycholic acid; 7oxo-3alpha,12alpha-Dihydroxy-5beta-cholan-24-oic acid [extracellular]
   Genes: ABCC3 or ABCC4

363. Cholic acid 3-sulfate transport via bicarbonate countertransport (reversible) (CA3St_REV)
   HCO3- [extracellular] + Cholic acid 3-sulfate [cytosol] -> HCO3- [cytosol] + Cholic acid 3-sulfate [extracellular]
   Genes: SLCO1B3

364. Cholic acid 3-sulfate transport via bicarbonate countertransport (CA3St)
   HCO3- [cytosol] + Cholic acid 3-sulfate [extracellular] -> HCO3- [extracellular] + Cholic acid 3-sulfate [cytosol]
   Genes: SLCO1B3

365. Cholic acid 3-sulfate ABC bile acid transporter (CA3Sabc)
   ATP [cytosol] + H2O [cytosol] + Cholic acid 3-sulfate [cytosol] -> ADP [cytosol] + H+ [cytosol] + Pi [cytosol] + Cholic acid 3-sulfate [extracellular]
   Genes: ABCC3 or ABCG2 or ABCC4

366. Chenodeoxycholic acid 3-sulfate transport via bicarbonate countertransport (reversible) (HC02220t_REV)
   HCO3- [extracellular] + sulfochenodeoxycholate [cytosol] -> HCO3- [cytosol] + sulfochenodeoxycholate [extracellular]
   Genes: SLCO1B3

367. HMR_4946
   2 HCO3- [cytosol] + sulfate [extracellular] -> 2 HCO3- [extracellular] + sulfate [cytosol]
   Genes: SLC26A1 or SLC26A2 or SLC26A11

368. Coprostanol transport via bicarbonate countertransport (reversible) (COPROSTt_REV)
   HCO3- [extracellular] + Coprostanol [cytosol] -> HCO3- [cytosol] + Coprostanol [extracellular]
   Genes: SLCO1B3 or SLC51A

369. Coprostanol transport via bicarbonate countertransport (COPROSTt)
   HCO3- [cytosol] + Coprostanol [extracellular] -> HCO3- [extracellular] + Coprostanol [cytosol]
   Genes: SLCO1B3 or SLC51A

370. Coprostanol ABC bile acid transporter (COPROSTabc)
   ATP [cytosol] + H2O [cytosol] + Coprostanol [cytosol] -> ADP [cytosol] + H+ [cytosol] + Pi [cytosol] + Coprostanol [extracellular]
   Genes: ABCC3 or ABCC4

371. Deoxycholic acid 3-sulfate transport via bicarbonate countertransport (reversible) (DCA3St_REV)
   HCO3- [extracellular] + Deoxycholic acid 3-sulfate [cytosol] -> HCO3- [cytosol] + Deoxycholic acid 3-sulfate [extracellular]
   Genes: SLCO1B3

372. Deoxycholic acid 3-sulfate transport via bicarbonate countertransport (DCA3St)
   HCO3- [cytosol] + Deoxycholic acid 3-sulfate [extracellular] -> HCO3- [extracellular] + Deoxycholic acid 3-sulfate [cytosol]
   Genes: SLCO1B3

373. Deoxycholic acid 3-sulfate ABC bile acid transporter (DCA3Sabc)
   ATP [cytosol] + H2O [cytosol] + Deoxycholic acid 3-sulfate [cytosol] -> ADP [cytosol] + H+ [cytosol] + Pi [cytosol] + Deoxycholic acid 3-sulfate [extracellular]
   Genes: ABCC3 or ABCG2 or ABCC4

374. Glycocholic acid 3-sulfate transport via bicarbonate countertransport (reversible) (GCA3St_REV)
   HCO3- [extracellular] + Glycocholic acid 3-sulfate [cytosol] -> HCO3- [cytosol] + Glycocholic acid 3-sulfate [extracellular]
   Genes: SLCO1B3

375. Glycocholic acid 3-sulfate transport via bicarbonate countertransport (GCA3St)
   HCO3- [cytosol] + Glycocholic acid 3-sulfate [extracellular] -> HCO3- [extracellular] + Glycocholic acid 3-sulfate [cytosol]
   Genes: SLCO1B3

376. Glycocholic acid 3-sulfate ABC bile acid transporter (GCA3Sabc)
   ATP [cytosol] + H2O [cytosol] + Glycocholic acid 3-sulfate [cytosol] -> ADP [cytosol] + H+ [cytosol] + Pi [cytosol] + Glycocholic acid 3-sulfate [extracellular]
   Genes: ABCC3 or ABCG2 or ABCC4

377. Glycochenodeoxycholic acid 3-sulfate via bicarbonate countertransport (reversible) (GCDCA3St_REV)
   HCO3- [extracellular] + Glycochenodeoxycholic acid 3-sulfate [cytosol] -> HCO3- [cytosol] + Glycochenodeoxycholic acid 3-sulfate [extracellular]
   Genes: SLCO1B3

378. Glycochenodeoxycholic acid 3-sulfate via bicarbonate countertransport (GCDCA3St)
   HCO3- [cytosol] + Glycochenodeoxycholic acid 3-sulfate [extracellular] -> HCO3- [extracellular] + Glycochenodeoxycholic acid 3-sulfate [cytosol]
   Genes: SLCO1B3

379. Glycochenodeoxycholic acid 3-sulfate ABC bile acid transporter (GCDCA3Sabc)
   ATP [cytosol] + H2O [cytosol] + Glycochenodeoxycholic acid 3-sulfate [cytosol] -> ADP [cytosol] + H+ [cytosol] + Pi [cytosol] + Glycochenodeoxycholic acid 3-sulfate [extracellular]
   Genes: ABCC3 or ABCG2 or ABCC4

380. Glycodeoxycholic acid 3-sulfate via bicarbonate countertransport (reversible) (GDCA3St_REV)
   HCO3- [extracellular] + Glycodeoxycholic acid 3-sulfate [cytosol] -> HCO3- [cytosol] + Glycodeoxycholic acid 3-sulfate [extracellular]
   Genes: SLCO1B3

381. Glycodeoxycholic acid 3-sulfate via bicarbonate countertransport (GDCA3St)
   HCO3- [cytosol] + Glycodeoxycholic acid 3-sulfate [extracellular] -> HCO3- [extracellular] + Glycodeoxycholic acid 3-sulfate [cytosol]
   Genes: SLCO1B3

382. Glycodeoxycholic acid 3-sulfate ABC bile acid transporter (GDCA3Sabc)
   ATP [cytosol] + H2O [cytosol] + Glycodeoxycholic acid 3-sulfate [cytosol] -> ADP [cytosol] + H+ [cytosol] + Pi [cytosol] + Glycodeoxycholic acid 3-sulfate [extracellular]
   Genes: ABCC3 or ABCG2 or ABCC4

383. Glycoursodeoxycholic acid 3-sulfate via bicarbonate countertransport (reversible) (GUDCA3St_REV)
   HCO3- [extracellular] + Glycoursodeoxycholic acid 3-sulfate [cytosol] -> HCO3- [cytosol] + Glycoursodeoxycholic acid 3-sulfate [extracellular]
   Genes: SLCO1B3

384. Glycoursodeoxycholic acid 3-sulfate via bicarbonate countertransport (GUDCA3St)
   HCO3- [cytosol] + Glycoursodeoxycholic acid 3-sulfate [extracellular] -> HCO3- [extracellular] + Glycoursodeoxycholic acid 3-sulfate [cytosol]
   Genes: SLCO1B3

385. Glycoursodeoxycholic acid 3-sulfate ABC bile acid transporter (GUDCA3Sabc)
   ATP [cytosol] + H2O [cytosol] + Glycoursodeoxycholic acid 3-sulfate [cytosol] -> ADP [cytosol] + H+ [cytosol] + Pi [cytosol] + Glycoursodeoxycholic acid 3-sulfate [extracellular]
   Genes: ABCC3 or ABCG2 or ABCC4

386. hyocholic acid transport via bicarbonate countertransport (reversible) (HYOCHOLt_REV)
   HCO3- [extracellular] + Hyocholic acid; gamma-Muricholate [cytosol] -> HCO3- [cytosol] + Hyocholic acid; gamma-Muricholate [extracellular]
   Genes: SLCO1B3 or SLC51A

387. hyocholic acid transport via bicarbonate countertransport (HYOCHOLt)
   HCO3- [cytosol] + Hyocholic acid; gamma-Muricholate [extracellular] -> HCO3- [extracellular] + Hyocholic acid; gamma-Muricholate [cytosol]
   Genes: SLCO1B3 or SLC51A

388. hyocholic acid ABC bile acid transporter (HYOCHOLabc)
   ATP [cytosol] + H2O [cytosol] + Hyocholic acid; gamma-Muricholate [cytosol] -> ADP [cytosol] + H+ [cytosol] + Pi [cytosol] + Hyocholic acid; gamma-Muricholate [extracellular]
   Genes: ABCC3

389. Isochenodeoxycholic acid transport via bicarbonate countertransport (reversible) (ICDCHOLt_REV)
   HCO3- [extracellular] + Isochenodeoxycholic acid; 3beta,7alpha-Dihydroxy-5beta-cholanic acid [cytosol] -> HCO3- [cytosol] + Isochenodeoxycholic acid; 3beta,7alpha-Dihydroxy-5beta-cholanic acid [extracellular]
   Genes: SLCO1B3 or SLC51A

390. Isochenodeoxycholic acid transport via bicarbonate countertransport (ICDCHOLt)
   HCO3- [cytosol] + Isochenodeoxycholic acid; 3beta,7alpha-Dihydroxy-5beta-cholanic acid [extracellular] -> HCO3- [extracellular] + Isochenodeoxycholic acid; 3beta,7alpha-Dihydroxy-5beta-cholanic acid [cytosol]
   Genes: SLCO1B3 or SLC51A

391. Isochenodeoxycholic acid ABC bile acid transporter (ICDCHOLabc)
   ATP [cytosol] + H2O [cytosol] + Isochenodeoxycholic acid; 3beta,7alpha-Dihydroxy-5beta-cholanic acid [cytosol] -> ADP [cytosol] + H+ [cytosol] + Pi [cytosol] + Isochenodeoxycholic acid; 3beta,7alpha-Dihydroxy-5beta-cholanic acid [extracellular]
   Genes: ABCC3 or ABCC4

392. Isocholic acid transport via bicarbonate countertransport (reversible) (ISOCHOLt_REV)
   HCO3- [extracellular] + Isochenodeoxycholic acid; 3beta,7alpha,12alpha-Trihydroxy-5beta-cholanic acid [cytosol] -> HCO3- [cytosol] + Isochenodeoxycholic acid; 3beta,7alpha,12alpha-Trihydroxy-5beta-cholanic acid [extracellular]
   Genes: SLCO1B3 or SLC51A

393. Isocholic acid transport via bicarbonate countertransport (ISOCHOLt)
   HCO3- [cytosol] + Isochenodeoxycholic acid; 3beta,7alpha,12alpha-Trihydroxy-5beta-cholanic acid [extracellular] -> HCO3- [extracellular] + Isochenodeoxycholic acid; 3beta,7alpha,12alpha-Trihydroxy-5beta-cholanic acid [cytosol]
   Genes: SLCO1B3 or SLC51A

394. Isocholic acid ABC bile acid transporter (ISOCHOLabc)
   ATP [cytosol] + H2O [cytosol] + Isochenodeoxycholic acid; 3beta,7alpha,12alpha-Trihydroxy-5beta-cholanic acid [cytosol] -> ADP [cytosol] + H+ [cytosol] + Pi [cytosol] + Isochenodeoxycholic acid; 3beta,7alpha,12alpha-Trihydroxy-5beta-cholanic acid [extracellular]
   Genes: ABCC3 or ABCC4

395. Lithocholic acid 3-sulfate transport via bicarbonate countertransport (reversible) (LCA3St_REV)
   HCO3- [extracellular] + Lithocholic acid 3-sulfate [cytosol] -> HCO3- [cytosol] + Lithocholic acid 3-sulfate [extracellular]
   Genes: SLCO1B3